Pathway: Cationic antimicrobial peptide (CAMP) resistance - Methanosarcina sp. Kolksee
KEGG pathway mek01503
Organism: Methanosarcina sp. Kolksee (Prokaryotes > Archaea > Methanobacteriota > Methanosarcina)
The steps and any description are KEGG's general ones. This genome's genes are matched to them by orthology.
Class: Human Diseases > Drug resistance: antimicrobial

Cationic antimicrobial peptides (CAMPs) play an important role in host defense against microbial infection and are key components of the innate immune response. These are found among all classes of life ranging from prokaryotes to humans. In addition to the natural peptides, thousands of synthetic variants have been produced. CAMPs weaken the integrity of the bacterial inner and outer membranes and subsequently kill bacterial cells. On the other hand, bacteria have developed a number of mechanisms against CAMPs. These resistance mechanisms include decreased affinity to CAMPs by substitution of anionic cell surface constituents with cationic molecules; biosynthesis and crosslinking of cell envelope components; external trapping mechanisms that bind or neutralize the CAMPs by direct secretion of proteins, or the release of CAMPs binding molecules from the host cell surface; membrane efflux pumps; and production of peptidases.

Genes
MSKOL_2432: hypothetical protein [K14205; EC 2.3.2.3]
